Citrate cycle (TCA cycle) in Sellimonas intestinalis
Subsystem of 1653434.9 (emmamglass/ProbioticsAndWomensHealth), a genome-scale metabolic model of Sellimonas intestinalis. It holds 8 reactions and 8 genes.
The model file names no subsystems; reactions are grouped by the subsystem or pathway that their identifiers have in BiGG, VMH, KEGG or MetaCyc, so a group may be only a fragment of its pathway.
The model names genes by KEGG entries, such as rgn:RGna_01435. These are probably homologs, not this organism's own genes.

- H2O + Acetyl-CoA + Oxaloacetate => Citrate + CoA + H+ in the cytosol. Citrate Synthase (EC 2.3.3.1, 2.3.3.16, 2.3.3.3), encoded by rgn:RGna_01435 or csci:HDCHBGLK_01256.
- Citrate <=> H2O + cis-Aconitate in the cytosol. Aconitate Hydratase (EC 4.2.1.3, 4.2.1.4), encoded by csci:HDCHBGLK_01001.
- cis-Aconitate + H2O <=> Isocitrate in the cytosol. Aconitate Hydratase, Cytoplasmic, Putative / Citrate Hydro-Lyase/Aconitase, Putative (EC 4.2.1.3), encoded by csci:HDCHBGLK_01001.
- NADP + Isocitrate <=> NADPH + H+ + Oxalosuccinate in the cytosol. Isocitrate:Nadp+ Oxidoreductase (EC 1.1.1.42), encoded by rto:RTO_20110.
- Oxalosuccinate + H+ => CO2 + 2-Oxoglutarate in the cytosol. IDH (ambiguous) (EC 1.1.1.42, 4.1.1.-), encoded by rto:RTO_20110.
- Succinate + Q <=> Fumarate + QH2 in the cytosol. Complex_II (EC 1.3.5.1), encoded by tbe:Trebr_0465.
- L-Malate <=> H2O + Fumarate in the cytosol. Fumarate Hydratase (EC 4.2.1.2), encoded by rgn:RGna_11590 or csci:HDCHBGLK_01206.
- ATP + CoA + Succinate <=> ADP + Phosphate + Succinyl-CoA in the cytosol. Succinate Thiokinase (EC 6.2.1.5), encoded by ccai:NAS2_0613.